# Phosphatidylethanolamine Biosynthesis PE(22:6(4Z,7Z,11E,13Z,15E,19Z)-2OH(10S,17)/18:0) (SMP0127599, PW129218)

Organism: Homo sapiens
Category: Metabolite Pathway / Metabolic

## Summary
Phosphatidylethanolamines (PE) are a class of phospholipids that incorporate a phosphoric acid headgroup into a diacylglycerol backbone. They are the second most abundant phospholipid in eukaryotic cell membranes, and contrary to phosphatidylcholine, it is concentrated with phosphatidylserine in the cell membrane's inner leaflet. In Homo sapiens, there exist two phosphatidylethanolamine biosynthesis pathways. In the visualization, all enzymes that are dark green in colour are membrane-localized. The first pathway synthesizes phosphatidylethanolamine from ethanolamine via the Kennedy pathway. First, the cytosol-localized enzyme choline/ethanolamine kinase catalyzes the conversion of choline into phosphocholine. Second, choline-phosphate cytidylyltransferase, localized to the endoplasmic reticulum membrane, catalyzes the conversion of phosphocholine to CDP-choline. Last, choline/ethanolaminephosphotransferase catalyzes phosphatidylcholine biosynthesis from CDP-choline. It requires either magnesium or manganese ions as cofactors. Phosphatidylethanolamine is also synthesized from phosphatidylserine at the mitochondrial inner membrane by phosphatidylserine decarboxylase. Phosphatidylserine, itself, is synthesized using a base-exchange reaction with phosphatidylcholine. This reaction is catalyzed by phosphatidylserine synthase which is located in the endoplasmic reticulum membrane.

## Proteins
Choline/ethanolamine kinase (CHKB, Q9Y259); Ethanolamine-phosphate cytidylyltransferase (PCYT2, Q99447); PhosphatidylSerine SYnthase; Choline/EthanolaminePhosphoTransferase

## Genes in the diagram
CHKA, PTDSS1, PISD, CEPT1

## Metabolites
Adenosine diphosphate; Adenosine triphosphate; Carbon dioxide; CDP-ethanolamine; Choline; Cytidine monophosphate; Cytidine triphosphate; Ethanolamine; Hydrogen Ion; L-Serine; O-Phosphoethanolamine; Phosphatidylcholine; Pyrophosphate

## Reactions among these elements
1. Ethanolamine + Adenosine triphosphate => O-Phosphoethanolamine + Adenosine diphosphate + Hydrogen Ion; catalysed by Choline/ethanolamine kinase (CHKA)
2. Cytidine triphosphate + O-Phosphoethanolamine => Pyrophosphate + CDP-ethanolamine; catalysed by Ethanolamine-phosphate cytidylyltransferase (PCYT2)

## References
PMID 22791820, PMID 10893425, PMID 19915674, PMID 1618328, PMID 16554811, PMID 15489334, PMID 9083101, PMID 14702039